A KEGG organism pathway
Organism: Ictalurus furcatus (blue catfish) (Eukaryotes > Animals > Fishes > Siluriformes) (part 7 of 14)
The steps and any description are KEGG's general ones. This genome's genes are matched to them by orthology.

[Reaction sequence 107 (genes listed for only part of it)]
1. Phosphatidate <=> CDP-diacylglycerol. CTP + Phosphatidate <=> Diphosphate + CDP-diacylglycerol (R01799, EC 2.7.7.41). Catalysed by phosphatidate cytidylyltransferase: cds2 (128598930), cds1 (128625672).
2. CDP-diacylglycerol <=> Phosphatidylserine. Reaction R01800. No gene is listed for this step.
3. Phosphatidylserine <=> Phosphatidylethanolamine. Phosphatidylserine <=> Phosphatidylethanolamine + CO2 (R02055, EC 4.1.1.65). Catalysed by phosphatidylserine decarboxylase: pisd (128603551).

[Reaction sequence 108 (genes listed for only part of it)]
1. myo-Inositol <=> D-Glucuronate. myo-Inositol + Oxygen <=> D-Glucuronate + H2O (R01184, EC 1.13.99.1). Catalysed by inositol oxygenase: miox (128606378).
2. D-Glucuronate <=> D-Glucuronate 1-phosphate. ATP + D-Glucuronate <=> ADP + D-Glucuronate 1-phosphate (R01476, EC 2.7.1.43). Catalysed by glucuronokinase: gkup (128621116).
3. D-Glucuronate 1-phosphate <=> UDP-glucuronate. Reaction R01381. No gene is listed for this step.

[Further reactions]
* Obtusifoliol <=> 4alpha-Methyl-5alpha-ergosta-8,14,24(28)-trien-3beta-ol. Obtusifoliol + 3 [Reduced NADPH---hemoprotein reductase] + 3 Oxygen <=> 4alpha-Methyl-5alpha-ergosta-8,14,24(28)-trien-3beta-ol + Formate + 3 [Oxidized NADPH---hemoprotein reductase] + 4 H2O (R05731, EC 1.14.14.154). Catalysed by sterol 14alpha-demethylase: cyp51a1.
* 4alpha-Methyl-5alpha-ergosta-8,14,24(28)-trien-3beta-ol <=> 4alpha-Methylfecosterol. 4alpha-Methyl-5alpha-ergosta-8,14,24(28)-trien-3beta-ol + NADPH + H+ <=> 4alpha-Methylfecosterol + NADP+ (R07483, EC 1.3.1.70). Catalysed by Delta14-sterol reductase: tm7sf2.
* 4alpha-Methylfecosterol <=> 24-Methylenelophenol (R07484, EC 5.3.3.5). Catalysed by cholestenol Delta-isomerase: ebp.
* Delta7-Avenasterol <=> 5-Dehydroavenasterol. Delta7-Avenasterol + 2 Ferrocytochrome b5 + Oxygen + 2 H+ <=> 5-Dehydroavenasterol + 2 Ferricytochrome b5 + 2 H2O (R07486, EC 1.14.19.20). Catalysed by Delta7-sterol 5-desaturase: sc5d.
* 5-Dehydroavenasterol <=> Isofucosterol (R07487, EC 1.3.1.21). Catalysed by 7-dehydrocholesterol reductase: dhcr7.
* Isofucosterol <=> beta-Sitosterol. Isofucosterol + NADPH + H+ <=> beta-Sitosterol + NADP+ (R07488, EC 1.3.1.-). Catalysed by Delta24-sterol reductase: dhcr24.
* Episterol <=> 5-Dehydroepisterol. Episterol + 2 Ferrocytochrome b5 + Oxygen + 2 H+ <=> 5-Dehydroepisterol + 2 Ferricytochrome b5 + 2 H2O (R07491, EC 1.14.19.20). Catalysed by Delta7-sterol 5-desaturase: sc5d.
* 5-Dehydroepisterol <=> 24-Methylenecholesterol (R07492, EC 1.3.1.21). Catalysed by 7-dehydrocholesterol reductase: dhcr7.
* 24-Methylenecholesterol <=> Campesterol. 24-Methylenecholesterol + NADPH + H+ <=> Campesterol + NADP+ (R07493, EC 1.3.1.-). Catalysed by Delta24-sterol reductase: dhcr24.
* (3S)-Citramalyl-CoA <=> Acetyl-CoA + Pyruvate (R00237, EC 4.1.3.25). Catalysed by (S)-citramalyl-CoA lyase: clybl (128609238).
* OPC8-CoA <=> trans-2-Enoyl-OPC8-CoA. OPC8-CoA + FAD <=> trans-2-Enoyl-OPC8-CoA + FADH2 (R07888, EC 1.3.3.6). Catalysed by acyl-CoA oxidase: acox3, acox1.
* 3-Oxo-OPC8-CoA <=> OPC6-CoA. OPC6-CoA + Acetyl-CoA <=> CoA + 3-Oxo-OPC8-CoA (R07891, EC 2.3.1.16). Catalysed by acetyl-CoA acyltransferase 1: acaa1.
* OPC6-CoA <=> trans-2-Enoyl-OPC6-CoA. OPC6-CoA + FAD <=> trans-2-Enoyl-OPC6-CoA + FADH2 (R07892, EC 1.3.3.6). Catalysed by acyl-CoA oxidase: acox3, acox1.
* 3-Oxo-OPC6-CoA <=> OPC4-CoA. OPC4-CoA + Acetyl-CoA <=> CoA + 3-Oxo-OPC6-CoA (R07895, EC 2.3.1.16). Catalysed by acetyl-CoA acyltransferase 1: acaa1.
* OPC4-CoA <=> trans-2-Enoyl-OPC4-CoA. OPC4-CoA + FAD <=> trans-2-Enoyl-OPC4-CoA + FADH2 (R07896, EC 1.3.3.6). Catalysed by acyl-CoA oxidase: acox3, acox1.
* 3-Oxo-OPC4-CoA <=> (+)-7-Isojasmonic acid CoA. (+)-7-Isojasmonic acid CoA + Acetyl-CoA <=> CoA + 3-Oxo-OPC4-CoA (R07899, EC 2.3.1.16). Catalysed by acetyl-CoA acyltransferase 1: acaa1.
* Pyruvate <=> Oxaloacetate. ATP + Pyruvate + HCO3- <=> ADP + Orthophosphate + Oxaloacetate (R00344, EC 6.4.1.1). Catalysed by pyruvate carboxylase: pcxb (128610144), pcxa (128622366).
* Citrate <=> Acetyl-CoA. ATP + Citrate + CoA <=> ADP + Orthophosphate + Acetyl-CoA + Oxaloacetate (R00352, EC 2.3.3.8). Catalysed by ATP citrate (pro-S)-lyase: aclya (128601919), aclyb (128616700).
* (2S)-Ethylmalonyl-CoA <=> (2R)-Ethylmalonyl-CoA (R09979, EC 5.1.99.1). Catalysed by methylmalonyl-CoA/ethylmalonyl-CoA epimerase: mcee.
* 2-Oxoglutarate <=> L-Glutamate. L-Glutamate + NADP+ + H2O <=> 2-Oxoglutarate + Ammonia + NADPH + H+ (R00248, EC 1.4.1.3). Catalysed by glutamate dehydrogenase (NAD(P)+): glud1a (128605922), glud1b (128616971).
* D-Erythrose 4-phosphate + Glycerone phosphate <=> Sedoheptulose 1,7-bisphosphate. Sedoheptulose 1,7-bisphosphate <=> Glycerone phosphate + D-Erythrose 4-phosphate (R01829, EC 4.1.2.13). Catalysed by fructose-bisphosphate aldolase, class I: aldob, aldoab, aldoca, aldocb.
* 3-Methyl-2-oxobutanoic acid <=> L-Valine. L-Valine + 2-Oxoglutarate <=> 3-Methyl-2-oxobutanoic acid + L-Glutamate (R01214, EC 2.6.1.42). Catalysed by branched-chain amino acid aminotransferase: bcat2, bcat1.
* (S)-3-Methyl-2-oxopentanoic acid <=> L-Isoleucine. L-Isoleucine + 2-Oxoglutarate <=> (S)-3-Methyl-2-oxopentanoic acid + L-Glutamate (R02199, EC 2.6.1.42). Catalysed by branched-chain amino acid aminotransferase: bcat2, bcat1.
* D-Glycerate <=> 2-Phospho-D-glycerate. D-Glycerate + ATP <=> 2-Phospho-D-glycerate + ADP (R08572, EC 2.7.1.165). Catalysed by glycerate 2-kinase: glyctk (128615054).
* Malonyl-[acp] methyl ester <=> 3-Ketoglutaryl-[acp] methyl ester. Malonyl-[acp] methyl ester + Malonyl-[acyl-carrier protein] <=> 3-Ketoglutaryl-[acp] methyl ester + CO2 + Acyl-carrier protein (R10115, EC 2.3.1.179). Catalysed by 3-oxoacyl-[acyl-carrier-protein] synthase II: oxsm.
* Glutaryl-[acp] methyl ester <=> 3-Ketopimeloyl-[acp] methyl ester. Glutaryl-[acp] methyl ester + Malonyl-[acyl-carrier protein] <=> 3-Ketopimeloyl-[acp] methyl ester + CO2 + Acyl-carrier protein (R10119, EC 2.3.1.179). Catalysed by 3-oxoacyl-[acyl-carrier-protein] synthase II: oxsm.
* Dodecanoyl-[acyl-carrier protein] <=> Dodecanoic acid. Dodecanoyl-[acyl-carrier protein] + H2O <=> Acyl-carrier protein + Dodecanoic acid (R04014, EC 3.1.2.21). Catalysed by medium-chain acyl-[acyl-carrier-protein] hydrolase: olah (128616237).
* Uridine <=> alpha-D-Ribose 1-phosphate. Uridine + Orthophosphate <=> Uracil + alpha-D-Ribose 1-phosphate (R01876, EC 2.4.2.3). Catalysed by uridine phosphorylase: upp1 (128608913), 128608945, upp2 (128609103).
* Riboflavin <=> FMN. ATP + Riboflavin <=> ADP + FMN (R00549, EC 2.7.1.26). Catalysed by riboflavin kinase: rfk (128607514).
* FMN <=> FAD. ATP + FMN <=> Diphosphate + FAD (R00161, EC 2.7.7.2). Catalysed by FAD synthetase: flad1 (128607159).
* 5-Methoxy-2-methyl-3-(all-trans-polyprenyl)benzene-1,4-diol <=> 3-Demethylubiquinol. 5-Methoxy-2-methyl-3-(all-trans-polyprenyl)benzene-1,4-diol + Reduced acceptor + Oxygen <=> 3-Demethylubiquinol + Acceptor + H2O (R12067, EC 1.14.99.60). Catalysed by 3-demethoxyubiquinol 3-hydroxylase: coq7.
* L-Cystathionine <=> L-Homocysteine. L-Cystathionine + H2O <=> L-Homocysteine + Ammonia + Pyruvate (R01286, EC 4.4.1.13). Catalysed by kynurenine---oxoglutarate transaminase / cysteine-S-conjugate beta-lyase / glutamine---phenylpyruvate transaminase: 128603760, 128603857, 128603902, 128614483.
* L-Homocysteine <=> L-Methionine. 5-Methyltetrahydrofolate + L-Homocysteine <=> Tetrahydrofolate + L-Methionine (R00946, EC 2.1.1.13). Catalysed by 5-methyltetrahydrofolate--homocysteine methyltransferase: mtr (128616953).
* Cob(II)yrinate a,c diamide <=> Adenosyl cobyrinate a,c diamide. 2 ATP + 2 Cob(II)yrinate a,c diamide + [Reduced NADPH---hemoprotein reductase] <=> 2 Triphosphate + 2 Adenosyl cobyrinate a,c diamide + [Oxidized NADPH---hemoprotein reductase] (R12184, EC 2.5.1.17). Catalysed by cob(I)alamin adenosyltransferase: mmab (128625481).
* 5-Carboxy-2-pentenoyl-CoA <=> (3S)-3-Hydroxyadipyl-CoA. 5-Carboxy-2-pentenoyl-CoA + H2O <=> (3S)-3-Hydroxyadipyl-CoA (R06942, EC 4.2.1.17). Catalysed by enoyl-CoA hydratase: echs1; enoyl-CoA hydratase / 3-hydroxyacyl-CoA dehydrogenase / 3,2-trans-enoyl-CoA isomerase: ehhadh; enoyl-CoA hydratase / long-chain 3-hydroxyacyl-CoA dehydrogenase: hadhab, hadhaa.
* (3S)-3-Hydroxyadipyl-CoA <=> 3-Oxoadipyl-CoA. (3S)-3-Hydroxyadipyl-CoA + NAD+ <=> 3-Oxoadipyl-CoA + NADH + H+ (R06941, EC 1.1.1.35). Catalysed by 3-hydroxyacyl-CoA dehydrogenase: hadh; enoyl-CoA hydratase / 3-hydroxyacyl-CoA dehydrogenase / 3,2-trans-enoyl-CoA isomerase: ehhadh.
* D-Fructose 6-phosphate <=> D-Mannose 6-phosphate. D-Mannose 6-phosphate <=> D-Fructose 6-phosphate (R00772, EC 5.3.1.8). Catalysed by mannose-6-phosphate isomerase: mpi (128618619).
* L-Galactose <=> L-Galactono-1,4-lactone. L-Galactose + NAD+ <=> L-Galactono-1,4-lactone + NADH + H+ (R07675, EC 1.1.1.122). Catalysed by D-threo-aldose 1-dehydrogenase: hsd17b14 (128603691).
* Oxaloacetate <=> L-Aspartate. L-Aspartate + 2-Oxoglutarate <=> Oxaloacetate + L-Glutamate (R00355, EC 2.6.1.1). Catalysed by aspartate aminotransferase, cytoplasmic: got1, got1l1; aspartate aminotransferase, mitochondrial: got2a.
* Pyruvate <=> L-Alanine. L-Alanine + 2-Oxoglutarate <=> Pyruvate + L-Glutamate (R00258, EC 2.6.1.2). Catalysed by alanine transaminase: gpt2 (128602702), 128610404, si:ch211-217a12.1 (128616788), gpt (128624304).
* Glycine <=> 5-Aminolevulinate. Succinyl-CoA + Glycine <=> 5-Aminolevulinate + CoA + CO2 (R00830, EC 2.3.1.37). Catalysed by 5-aminolevulinate synthase: alas2 (128607950), alas1 (128625174).
* L-Glutamate <=> N-Acetyl-L-glutamate. Acetyl-CoA + L-Glutamate <=> CoA + N-Acetyl-L-glutamate (R00259, EC 2.3.1.1). Catalysed by N-acetylglutamate synthase: nags (128600505).
* 7,8-Dihydroneopterin 3'-triphosphate <=> 6-Carboxy-5,6,7,8-tetrahydropterin. 7,8-Dihydroneopterin 3'-triphosphate + H2O <=> 6-Carboxy-5,6,7,8-tetrahydropterin + Acetaldehyde + Triphosphate (R09959, EC 4.1.2.50). Catalysed by 6-pyruvoyltetrahydropterin/6-carboxytetrahydropterin synthase: pts.
* Acetate <=> Acetyl-CoA. ATP + Acetate + CoA <=> AMP + Diphosphate + Acetyl-CoA (R00235, EC 6.2.1.1). Catalysed by acetyl-CoA synthetase: acss2 (128619130), acss2l (128623875).
* L-Gulonate <=> L-Gulono-1,4-lactone. L-Gulono-1,4-lactone + H2O <=> L-Gulonate (R02933, EC 3.1.1.17). Catalysed by gluconolactonase: rgn (128615282).
* 2-Oxo-3-hydroxy-4-phosphobutanoate <=> O-Phospho-4-hydroxy-L-threonine. O-Phospho-4-hydroxy-L-threonine + 2-Oxoglutarate <=> 2-Oxo-3-hydroxy-4-phosphobutanoate + L-Glutamate (R05085, EC 2.6.1.52). Catalysed by phosphoserine aminotransferase: psat1.
* Pyridoxine phosphate <=> Pyridoxal phosphate. Pyridoxine phosphate + Oxygen <=> Hydrogen peroxide + Pyridoxal phosphate (R00278, EC 1.4.3.5). Catalysed by pyridoxamine 5'-phosphate oxidase: pnpo (128616775).
* Thiamin monophosphate <=> Thiamine. Thiamin monophosphate + H2O <=> Thiamine + Orthophosphate (R02135, EC 3.1.3.1, 3.1.3.2). Catalysed by alkaline phosphatase: alpi.2, alpi.1, alp3, alpl; low molecular weight phosphotyrosine protein phosphatase: acp1 (128619308).
* Thiamine <=> Thiamin diphosphate. ATP + Thiamine <=> AMP + Thiamin diphosphate (R00619, EC 2.7.6.2). Catalysed by thiamine pyrophosphokinase: tpk1 (128599621).
* L-Tryptophan <=> Tryptamine. L-Tryptophan <=> Tryptamine + CO2 (R00685, EC 4.1.1.105, 4.1.1.28). Catalysed by aromatic-L-amino-acid/L-tryptophan decarboxylase: ddc.
* 2-trans,6-trans-Farnesal <=> Farnesoic acid. 2-trans,6-trans-Farnesal + NAD+ + H2O <=> Farnesoic acid + NADH + H+ (R08146, EC 1.2.1.3). Catalysed by aldehyde dehydrogenase (NAD+): 128598997, aldh16a1, aldh3a1, aldh3a2a, aldh3a2b.
* L-Threonine <=> 2-Oxobutanoate. L-Threonine <=> 2-Oxobutanoate + Ammonia (R00996, EC 4.3.1.19). Catalysed by threonine dehydratase: 128605852; L-serine/L-threonine ammonia-lyase: 128599289, sdsl.
* L-Cystathionine <=> L-Cysteine. L-Cystathionine + H2O <=> L-Cysteine + Ammonia + 2-Oxobutanoate (R01001, EC 4.4.1.1). Catalysed by cystathionine gamma-lyase: 128614859.
* L-Tyrosine <=> Tyramine. L-Tyrosine <=> Tyramine + CO2 (R00736, EC 4.1.1.28). Catalysed by aromatic-L-amino-acid/L-tryptophan decarboxylase: ddc.
* Ammonia <=> L-Glutamine. ATP + L-Glutamate + Ammonia <=> ADP + Orthophosphate + L-Glutamine (R00253, EC 6.3.1.2). Catalysed by glutamine synthetase: 128614671, 128614672, 128622409, glula (128624274).
* (2R)-3-Sulfolactate <=> 3-Sulfopyruvate. (2R)-3-Sulfolactate + NAD+ <=> 3-Sulfopyruvate + NADH + H+ (R07136, EC 1.1.1.37). Catalysed by malate dehydrogenase: mdh1aa, mdh1ab; malate dehydrogenase: mdh2.
* N-Acetylornithine <=> L-Ornithine. N-Acetylornithine + H2O <=> Acetate + L-Ornithine (R00669, EC 3.5.1.14). Catalysed by aminoacylase: 128624907.
* L-Aspartate <=> beta-Alanine. L-Aspartate <=> beta-Alanine + CO2 (R00489, EC 4.1.1.11, 4.1.1.15). Catalysed by glutamate decarboxylase: gad2, gad1a, gad1b, gad3; sulfinoalanine decarboxylase / aspartate 1-decarboxylase: csad (128619291).
* Acetoacetate <=> (R)-3-Hydroxybutanoate. (R)-3-Hydroxybutanoate + NAD+ <=> Acetoacetate + NADH + H+ (R01361, EC 1.1.1.30). Catalysed by 3-hydroxybutyrate dehydrogenase: bdh1 (128614922).
* Spermine <=> 3-Aminopropanal. Spermine + Oxygen + H2O <=> Spermidine + 3-Aminopropanal + Hydrogen peroxide (R09076, EC 1.5.3.16). Catalysed by spermine oxidase: smox (128604307).
* 3-Aminopropanal <=> beta-Alanine. 3-Aminopropanal + NAD+ + H2O <=> beta-Alanine + NADH + H+ (R00904, EC 1.2.1.3, 1.2.1.5). Catalysed by aldehyde dehydrogenase (NAD+): 128598997, aldh16a1, aldh3a1, aldh3a2a, aldh3a2b; aldehyde dehydrogenase (NAD(P)+): aldh3b1 (128622276); aldehyde dehydrogenase family 9 member A1: aldh9a1a.1, aldh9a1b; aldehyde dehydrogenase family 7 member A1: aldh7a1.
* dTDP-glucose <=> dTDP-4-oxo-6-deoxy-D-glucose. dTDP-glucose <=> dTDP-4-oxo-6-deoxy-D-glucose + H2O (R06513, EC 4.2.1.46). Catalysed by dTDP-glucose 4,6-dehydratase: 128615484.
* N-Acetyl-alpha-D-galactosamine 1-phosphate <=> UDP-N-acetyl-D-galactosamine. UTP + N-Acetyl-alpha-D-galactosamine 1-phosphate <=> Diphosphate + UDP-N-acetyl-D-galactosamine (R10183, EC 2.7.7.83). Catalysed by UDP-N-acetylglucosamine/UDP-N-acetylgalactosamine diphosphorylase: uap1l1, uap1.
* Progesterone <=> 11-Deoxycorticosterone. Progesterone + [Reduced NADPH---hemoprotein reductase] + Oxygen <=> 11-Deoxycorticosterone + [Oxidized NADPH---hemoprotein reductase] + H2O (R02213, EC 1.14.14.16). Catalysed by steroid 21-monooxygenase: cyp21a2.
* Glycerone <=> Glycerone phosphate. ATP + Glycerone <=> ADP + Glycerone phosphate (R01011, EC 2.7.1.29). Catalysed by triose/dihydroxyacetone kinase / FAD-AMP lyase (cyclizing): tkfc (128610107).
* (S)-Malate <=> Pyruvate + CO2. (S)-Malate + NADP+ <=> Pyruvate + CO2 + NADPH + H+ (R00216, EC 1.1.1.40). Catalysed by malate dehydrogenase (oxaloacetate-decarboxylating)(NADP+): me3 (128609253).
* Sulfate <=> Adenylyl sulfate. ATP + Sulfate <=> Diphosphate + Adenylyl sulfate (R00529, EC 2.7.7.4). Catalysed by 3'-phosphoadenosine 5'-phosphosulfate synthase: papss1 (128606033), papss2b (128616525).
* Adenylyl sulfate <=> 3'-Phosphoadenylyl sulfate. ATP + Adenylyl sulfate <=> ADP + 3'-Phosphoadenylyl sulfate (R00509, EC 2.7.1.25). Catalysed by 3'-phosphoadenosine 5'-phosphosulfate synthase: papss1, papss2b.
* 2,5-Dioxopentanoate <=> 2-Oxoglutarate. 2,5-Dioxopentanoate + NADP+ + H2O <=> 2-Oxoglutarate + NADPH + H+ (R00264, EC 1.2.1.3). Catalysed by aldehyde dehydrogenase (NAD+): 128598997, aldh16a1, aldh3a1, aldh3a2a, aldh3a2b.
* Phenylpyruvate <=> L-Phenylalanine. L-Phenylalanine + 2-Oxoglutarate <=> Phenylpyruvate + L-Glutamate (R00694, EC 2.6.1.1, 2.6.1.5). Catalysed by tyrosine aminotransferase: tat; aspartate aminotransferase, cytoplasmic: got1, got1l1; aspartate aminotransferase, mitochondrial: got2a.
* L-Glutamate 5-semialdehyde <=> L-Glutamate. L-Glutamate 5-semialdehyde + NADP+ + H2O <=> L-Glutamate + NADPH + H+ (R13148, EC 1.2.1.88). Catalysed by 1-pyrroline-5-carboxylate dehydrogenase: aldh4a1 (128624916).
* D-Mannose 6-phosphate <=> 3-Deoxy-D-glycero-D-galacto-non-2-ulopyranosonate 9-phosphate. Phosphoenolpyruvate + D-Mannose 6-phosphate + H2O <=> 3-Deoxy-D-glycero-D-galacto-non-2-ulopyranosonate 9-phosphate + Orthophosphate (R11439, EC 2.5.1.132). Catalysed by sialic acid synthase: 128603812, nansa.
* 3-Deoxy-D-glycero-D-galacto-non-2-ulopyranosonate <=> CMP-3-deoxy-D-glycero-D-galacto-non-2-ulopyranosonate. CTP + 3-Deoxy-D-glycero-D-galacto-non-2-ulopyranosonate <=> Diphosphate + CMP-3-deoxy-D-glycero-D-galacto-non-2-ulopyranosonate (R11441, EC 2.7.7.92). Catalysed by N-acylneuraminate/3-deoxy-D-glycero-D-galacto-nononate cytidylyltransferase: 128603811, cmasa.
* UDP-glucuronate <=> UDP-D-xylose. UDP-glucuronate <=> UDP-D-xylose + CO2 (R01384, EC 4.1.1.35). Catalysed by UDP-glucuronate decarboxylase: uxs1 (128608686).
* N-Acetyl-D-glucosamine <=> N-Acetyl-D-glucosamine 6-phosphate. ATP + N-Acetyl-D-glucosamine <=> ADP + N-Acetyl-D-glucosamine 6-phosphate (R01201, EC 2.7.1.59). Catalysed by N-acetylglucosamine kinase: nagk (128610154).
* L-Ornithine <=> Putrescine. L-Ornithine <=> Putrescine + CO2 (R00670, EC 4.1.1.17). Catalysed by ornithine decarboxylase: 128612386, 128612507.
* Lc3Cer <=> Paragloboside. UDP-D-galactose + Lc3Cer <=> UDP + Paragloboside (R05977, EC 2.4.1.275, 2.4.1.-). Catalysed by beta-1,4-galactosyltransferase 1: b4galt1, b4galt1l; beta-1,4-galactosyltransferase 2: b4galt2; beta-1,4-galactosyltransferase 3: si:dkey-199f5.8, b4galt3; beta-1,4-galactosyltransferase 4: b4galt4 (128603803).
* Hexadecanoic acid <=> Palmitoyl-CoA. ATP + Hexadecanoic acid + CoA <=> AMP + Palmitoyl-CoA + Diphosphate (R01280, EC 6.2.1.3). Catalysed by long-chain-fatty-acid---CoA ligase: acsl4b (128603739), acsl1a (128604107), acsl2 (128607436), acsl4a (128611415), acsl5 (128617225), acsl1b (128618696), acsl6 (128622405), acsl3b (128624162); long-chain-fatty-acid---CoA ligase: 128598938, acsbg2 (128608221), acsbg1 (128618173).
* Ubiquinone + NADH + H+ => Ubiquinol + NAD+. Ubiquinone + NADH + H+ + 4 H+ <=> Ubiquinol + NAD+ + 4 H+ (R11945, EC 7.1.1.2). Catalysed by NADH-ubiquinone oxidoreductase chain 1: ND1 (26118477); NADH-ubiquinone oxidoreductase chain 2: ND2 (26118480); NADH-ubiquinone oxidoreductase chain 3: ND3 (26118489); NADH-ubiquinone oxidoreductase chain 4: ND4 (26118468); NADH-ubiquinone oxidoreductase chain 4L: ND4L (26118490); NADH-ubiquinone oxidoreductase chain 5: ND5 (26118493); NADH-ubiquinone oxidoreductase chain 6: ND6 (26118470); NADH dehydrogenase (ubiquinone) Fe-S protein 1: ndufs1 (128615412); NADH dehydrogenase (ubiquinone) Fe-S protein 2: ndufs2 (128609943); NADH dehydrogenase (ubiquinone) Fe-S protein 3: ndufs3 (128602654); NADH dehydrogenase (ubiquinone) Fe-S protein 7: ndufs7 (128613910); NADH dehydrogenase (ubiquinone) Fe-S protein 8: ndufs8a (128605986); NADH dehydrogenase (ubiquinone) flavoprotein 1: ndufv1 (128615245); NADH dehydrogenase (ubiquinone) flavoprotein 2: ndufv2 (128623878).
* Ubiquinone + Succinate <=> Ubiquinol + Fumarate (R13223, EC 1.3.5.1). Catalysed by succinate dehydrogenase (ubiquinone) flavoprotein subunit: sdha.
* D-Ribose 5-phosphate <=> 5-Phospho-alpha-D-ribose 1-diphosphate. ATP + D-Ribose 5-phosphate <=> AMP + 5-Phospho-alpha-D-ribose 1-diphosphate (R01049, EC 2.7.6.1). Catalysed by ribose-phosphate pyrophosphokinase: 128602123, prps1a (128603581), prps1b (128611442).
* (Glc)3 (GlcNAc)2 (Man)9 (PP-Dol)1 + Protein asparagine <=> Dolichyl diphosphate + (Glc)3 (GlcNAc)2 (Man)9 (Asn)1. Protein asparagine + G00008 <=> Dolichyl diphosphate + G00009 (R05976, EC 2.4.99.18). Catalysed by dolichyl-diphosphooligosaccharide---protein glycosyltransferase subunit 4: ost4 (128623722); dolichyl-diphosphooligosaccharide---protein glycosyltransferase: stt3b (128612862), stt3a (128620172); dolichyl-diphosphooligosaccharide---protein glycosyltransferase subunit 1 (ribophorin I): rpn1 (128625251); dolichyl-diphosphooligosaccharide---protein glycosyltransferase subunit 2 (ribophorin II): rpn2 (128625066); dolichyl-diphosphooligosaccharide---protein glycosyltransferase subunit DAD1/OST2: 128619686, 128624447; dolichyl-diphosphooligosaccharide---protein glycosyltransferase subunit DDOST/WBP1: ddost (128619696).
* ADP + Orthophosphate <=> ATP + H2O. ATP + H2O <=> ADP + Orthophosphate (R00086, EC 3.6.1.15, 3.6.1.5, 3.6.1.-). Catalysed by adenosinetriphosphatase: entpd2b (128622669), 128625534; apyrase: entpd3 (128611178), entpd8 (128614575), entpd1 (128617051); nucleoside-triphosphatase: ntpcr (128608180).
* Malonyl-[acyl-carrier protein] + Hexadecanoyl-[acp] <=> 3-Oxostearoyl-[acp]. Hexadecanoyl-[acp] + Malonyl-[acyl-carrier protein] <=> 3-Oxostearoyl-[acp] + Acyl-carrier protein + CO2 (R07762, EC 2.3.1.179, 2.3.1.199). Catalysed by 3-oxoacyl-[acyl-carrier-protein] synthase II: oxsm; elongation of very long chain fatty acids protein 6: elovl6 (128612083), 128616801.
* Octanoyl-[acp] <=> Octanoic acid. Octanoyl-[acp] + H2O <=> Acyl-carrier protein + Octanoic acid (R08157, EC 3.1.2.21). Catalysed by medium-chain acyl-[acyl-carrier-protein] hydrolase: olah.
* Decanoyl-[acp] <=> Decanoic acid. Decanoyl-[acp] + H2O <=> Acyl-carrier protein + Decanoic acid (R08158, EC 3.1.2.21). Catalysed by medium-chain acyl-[acyl-carrier-protein] hydrolase: olah.
* Tetradecanoyl-[acp] <=> Tetradecanoic acid. Tetradecanoyl-[acp] + H2O <=> Acyl-carrier protein + Tetradecanoic acid (R08159, EC 3.1.2.14). Catalysed by fatty acid synthase, animal type: fasn.
* Hexadecanoyl-[acp] <=> Hexadecanoic acid. Hexadecanoyl-[acp] + H2O <=> Acyl-carrier protein + Hexadecanoic acid (R01706, EC 2.3.1.85). Catalysed by fatty acid synthase, animal type: fasn.
* Hexadecanoic acid <=> Palmitoyl-CoA. Palmitoyl-CoA + H2O <=> CoA + Hexadecanoic acid (R01274, EC 3.1.2.2, 3.1.2.22). Catalysed by acyl-coenzyme A thioesterase 1/2/4: acot20 (128600928), acot19 (128618552); palmitoyl-protein thioesterase: ppt1 (128600531), ppt2b (128617919), ppt2a.2 (128621487); acyl-coenzyme A thioesterase 7: acot7 (128607580).
* Palmitoyl-CoA + Retinol <=> CoA + Retinyl palmitate (R02367, EC 2.3.1.76). Catalysed by diacylglycerol O-acyltransferase 1: dgat1a, dgat1b.
* Links Retinyl palmitate and Hexadecanoic acid + Retinol. Retinyl palmitate + H2O <=> Retinol + Hexadecanoic acid (R02368, EC 3.1.1.-). Catalysed by patatin-like phospholipase domain-containing protein 4: pnpla4 (128602037).
* Retinol <=> Retinal. Retinol + NAD+ <=> Retinal + NADH + H+ (R02124, EC 1.1.1.1, 1.1.1.105). Catalysed by S-(hydroxymethyl)glutathione dehydrogenase / alcohol dehydrogenase: 128605471, adh5 (128612062), 128612086, 128612087, 128612088, 128612089, 128612090; all-trans-retinol dehydrogenase (NAD+): sdr16c5b (128609886), sdr16c5a (128623960); dehydrogenase/reductase SDR family member 7C: dhrs7cb (128617491), dhrs7ca (128625642).
* Retinal <=> beta-Carotene. beta-Carotene + Oxygen <=> 2 Retinal (R00032, EC 1.13.11.63). Catalysed by beta-carotene 15,15'-dioxygenase: bco1l (128614200), bco1 (128614219).
* Retinal <=> Retinoate. Retinal + NAD+ + H2O <=> Retinoate + NADH + H+ (R02123, EC 1.2.1.36). Catalysed by retinal dehydrogenase: aldh1a2 (128602907), aldh1a3 (128614236).
* Retinoate <=> all-trans-4-Hydroxyretinoic acid. Retinoate + [Reduced NADPH---hemoprotein reductase] + Oxygen <=> all-trans-4-Hydroxyretinoic acid + [Oxidized NADPH---hemoprotein reductase] + H2O (R08392, EC 1.14.14.1, 1.14.14.-). Catalysed by cytochrome P450 family 3 subfamily A: 128600579, 128602479, 128602482, 128602484, 128602486; cytochrome P450 family 26 subfamily A: cyp26a1 (128617476); cytochrome P450 family 26 subfamily B: cyp26b1 (128610059); cytochrome P450 family 26 subfamily C: cyp26c1 (128613136).
* Retinal <=> Retinoate. Retinal + Oxygen + H2O <=> Retinoate + Hydrogen peroxide (R02125, EC 1.2.3.1). Catalysed by aldehyde oxidase: aox6 (128603168).
* Links Retinol and Retinyl ester. Acyl-CoA + Retinol <=> CoA + Retinyl ester (R02366, EC 2.3.1.76). Catalysed by diacylglycerol O-acyltransferase 1: dgat1a, dgat1b.
* Links Retinyl ester and 11-cis-Retinol. Retinyl ester + H2O <=> 11-cis-Retinol + Fatty acid (R08388, EC 3.1.1.64). Catalysed by retinoid isomerohydrolase / lutein isomerase: rpe65a (128610383).
* 11-cis-Retinol <=> 11-cis-Retinyl palmitate. Palmitoyl-CoA + 11-cis-Retinol <=> CoA + 11-cis-Retinyl palmitate (R08381, EC 2.3.1.76). Catalysed by diacylglycerol O-acyltransferase 1: dgat1a, dgat1b.
* 11-cis-Retinol <=> 11-cis-Retinyl palmitate. Palmitoylphosphatidylcholine + 11-cis-Retinol <=> 11-cis-Retinyl palmitate + 2-Acyl-sn-glycero-3-phosphocholine (R08389, EC 2.3.1.135). Catalysed by phosphatidylcholine-retinol O-acyltransferase: 128602118, lratb.2 (128602119), lrata (128604296).
* Retinol <=> Retinal. Retinol + NADP+ <=> Retinal + NADPH + H+ (R08379, EC 1.1.1.300, 1.1.1.-). Catalysed by short-chain dehydrogenase/reductase 3: dhrs3a (128619005), dhrs3b (128625045); dehydrogenase/reductase SDR family member 4: dhrs4 (128610272); retinol dehydrogenase 8: zmp:0000001048 (128600096), rdh8a (128600516), rdh8b (128602492); retinol dehydrogenase 10: rdh10a (128599801), rdh10b (128624100); retinol dehydrogenase 12: crdh (128600573), rdh12 (128605113), si:dkey-94e7.2 (128609607), rdh12l (128611819), crdhl (128613640); retinol dehydrogenase 13: 128605326.
* Links Retinol and Retinyl ester. Phosphatidylcholine + Retinol <=> 2-Acyl-sn-glycero-3-phosphocholine + Retinyl ester (R08387, EC 2.3.1.135). Catalysed by phosphatidylcholine-retinol O-acyltransferase: 128602118, lratb.2, lrata.
* CoA <=> Acyl-carrier protein. CoA + Apo-[acyl-carrier protein] <=> Adenosine 3',5'-bisphosphate + Acyl-carrier protein (R01625, EC 2.7.8.-). Catalysed by 4'-phosphopantetheinyl transferase: 128602376, aasdhppt (128621807).
* Pantetheine 4'-phosphate <=> Dephospho-CoA. Dephospho-CoA + H2O <=> Pantetheine 4'-phosphate + AMP (R03036, EC 3.6.1.9). Catalysed by ectonucleotide pyrophosphatase/phosphodiesterase family member 1/3: 128617917, enpp1 (128621032).
* Acetyl-CoA <=> Malonyl-CoA. Malonyl-CoA <=> Acetyl-CoA + CO2 (R00233, EC 4.1.1.9). Catalysed by malonyl-CoA decarboxylase: mlycd (128606587).
* Malonyl-CoA <=> Very-long-chain 3-oxoacyl-CoA. Very-long-chain acyl-CoA + Malonyl-CoA <=> Very-long-chain 3-oxoacyl-CoA + CO2 + CoA (R10825, EC 2.3.1.199). Catalysed by elongation of very long chain fatty acids protein 6: elovl6, 128616801; elongation of very long chain fatty acids protein 2: elovl2 (128599427); elongation of very long chain fatty acids protein 5: elovl5 (128605299); elongation of very long chain fatty acids protein 1: elovl1b (128613458), elovl1a (128624035); elongation of very long chain fatty acids protein 4: elovl4a (128613173), elovl4b (128619749); elongation of very long chain fatty acids protein 7: elovl7a (128608087), 128620373.
* Cholesterol <=> Cholesterol sulfate. Cholesterol + Sulfate <=> Cholesterol sulfate + H2O (R08941, EC 3.1.6.2). Catalysed by steryl-sulfatase: sts (128602035).
* Cholesterol <=> Cholesterol sulfate. Cholesterol + 3'-Phosphoadenylyl sulfate <=> Cholesterol sulfate + Adenosine 3',5'-bisphosphate (R08977, EC 2.8.2.2). Catalysed by alcohol sulfotransferase: 128599756, 128599757, 128617287.
* Cholesterol <=> 7-Dehydrocholesterol. Cholesterol + Oxygen + NADH + H+ <=> 7-Dehydrocholesterol + NAD+ + 2 H2O (R11007, EC 1.14.19.21). Catalysed by cholesterol 7-desaturase: zgc:92275 (128622753).
* Cholesterol <=> 7-Dehydrocholesterol. Cholesterol + Oxygen + NADPH + H+ <=> 7-Dehydrocholesterol + NADP+ + 2 H2O (R11008, EC 1.14.19.21). Catalysed by cholesterol 7-desaturase: zgc:92275.
* 3alpha,7alpha-Dihydroxy-5beta-cholestane <=> 3alpha,7alpha,12alpha-Trihydroxy-5beta-cholestane. 3alpha,7alpha-Dihydroxy-5beta-cholestane + [Reduced NADPH---hemoprotein reductase] + Oxygen <=> 3alpha,7alpha,12alpha-Trihydroxy-5beta-cholestane + [Oxidized NADPH---hemoprotein reductase] + H2O (R07204, EC 1.14.14.139). Catalysed by sterol 12-alpha-hydroxylase: 128610594, 128610595, 128610596, 128610597, 128610598, 128610762.

The pathway described above: Metabolic pathways - Ictalurus furcatus (blue catfish)
KEGG pathway ifu01100
